A KEGG organism pathway
Organism: Brevibacillus sp. HD3.3A (Prokaryotes > Bacteria > Bacilli > Brevibacillus)
Derived from the reference map by orthology, which does not show that the pathway is active here.
Only part of this genome's gene assignments is listed here.

[Reaction sequence 1 (genes listed for only part of it)]
1) 2-Oxoglutarate + Enzyme N6-(lipoyl)lysine => [Dihydrolipoyllysine-residue succinyltransferase] S-succinyldihydrolipoyllysine. Reaction R00621 then R03316 or R01700.
2) [Dihydrolipoyllysine-residue succinyltransferase] S-succinyldihydrolipoyllysine <=> Succinyl-CoA + Enzyme N6-(dihydrolipoyl)lysine. Reaction R02570.
3) Enzyme N6-(dihydrolipoyl)lysine <=> Enzyme N6-(lipoyl)lysine. Enzyme N6-(dihydrolipoyl)lysine + NAD+ <=> Enzyme N6-(lipoyl)lysine + NADH + H+ (R07618, EC 1.8.1.4). Catalysed by dihydrolipoyl dehydrogenase: lpdA (HP435_07515), lpdA (HP435_12250), lpdA (HP435_15400), lpdA (HP435_16140), lpdA (HP435_28100).
Alternative to steps 1-2: 2-Oxoglutarate <=> Succinyl-CoA. 2 Reduced ferredoxin + Succinyl-CoA + CO2 + 2 H+ <=> 2 Oxidized ferredoxin + 2-Oxoglutarate + CoA (R01197, EC 1.2.7.11, 1.2.7.3). Catalysed by 2-oxoglutarate/2-oxoacid ferredoxin oxidoreductase subunit beta: HP435_16500.
4) Succinyl-CoA <=> Succinate. ATP + Succinate + CoA <=> ADP + Orthophosphate + Succinyl-CoA (R00405, EC 6.2.1.5). Catalysed by succinyl-CoA synthetase alpha subunit: sucD (HP435_17015); succinyl-CoA synthetase beta subunit: sucC (HP435_17020).
5) Succinate <=> Fumarate. Quinone + Succinate <=> Hydroquinone + Fumarate (R02164, EC 1.3.5.1). Catalysed by succinate dehydrogenase flavoprotein subunit: sdhA (HP435_08555); succinate dehydrogenase iron-sulfur subunit: sdhB (HP435_08560).
6) Fumarate <=> (S)-Malate. (S)-Malate <=> Fumarate + H2O (R01082, EC 4.2.1.2). Catalysed by fumarate hydratase, class I: HP435_11155; fumarate hydratase, class II: fumC (HP435_27505).
7) (S)-Malate <=> Oxaloacetate. (S)-Malate + NAD+ <=> Oxaloacetate + NADH + H+ (R00342, EC 1.1.1.37). Catalysed by malate dehydrogenase: mdh (HP435_06935), mdh (HP435_27150).

[Reaction sequence 2]
1) Oxaloacetate + Acetyl-CoA <=> Citrate. Citrate + CoA <=> Acetyl-CoA + H2O + Oxaloacetate (R00351, EC 2.3.3.5). Catalysed by 2-methylcitrate synthase: citZ (HP435_06925).
2) Citrate <=> Isocitrate. Citrate <=> cis-Aconitate + H2O (R01325, EC 4.2.1.3). Catalysed by aconitate hydratase A / 2-methylisocitrate dehydratase: acnA (HP435_20310). Then: Isocitrate <=> cis-Aconitate + H2O (R01900, EC 4.2.1.3). Catalysed by aconitate hydratase A / 2-methylisocitrate dehydratase: acnA. Alternatively: Citrate <=> Isocitrate (R01324, EC 4.2.1.3). Catalysed by aconitate hydratase A / 2-methylisocitrate dehydratase: acnA.
3) Isocitrate => 2-Oxoglutarate. Isocitrate + NADP+ <=> Oxalosuccinate + NADPH + H+ (R01899, EC 1.1.1.42). Catalysed by isocitrate dehydrogenase: icd (HP435_06930). Then: Oxalosuccinate <=> 2-Oxoglutarate + CO2 (R00268, EC 1.1.1.42). Catalysed by isocitrate dehydrogenase: icd. Alternatively: Isocitrate + NADP+ <=> 2-Oxoglutarate + CO2 + NADPH + H+ (R00267, EC 1.1.1.42). Catalysed by isocitrate dehydrogenase: icd.

[Further reactions]
Pyruvate <=> Acetyl-CoA. 2 Reduced ferredoxin + Acetyl-CoA + CO2 + 2 H+ <=> 2 Oxidized ferredoxin + Pyruvate + CoA (R01196, EC 1.2.7.11). Catalysed by 2-oxoglutarate/2-oxoacid ferredoxin oxidoreductase subunit beta: HP435_16500.
Pyruvate + Thiamin diphosphate => 2-(alpha-Hydroxyethyl)thiamine diphosphate. Pyruvate + Thiamin diphosphate <=> 2-(alpha-Hydroxyethyl)thiamine diphosphate + CO2 (R00014, EC 1.2.4.1). Catalysed by pyruvate dehydrogenase E1 component subunit alpha: pdhA (HP435_16155).
2-(alpha-Hydroxyethyl)thiamine diphosphate + Enzyme N6-(lipoyl)lysine <=> [Dihydrolipoyllysine-residue acetyltransferase] S-acetyldihydrolipoyllysine + Thiamin diphosphate (R03270, EC 1.2.4.1). Catalysed by pyruvate dehydrogenase E1 component subunit alpha: pdhA.
[Dihydrolipoyllysine-residue acetyltransferase] S-acetyldihydrolipoyllysine <=> Acetyl-CoA + Enzyme N6-(dihydrolipoyl)lysine. Acetyl-CoA + Enzyme N6-(dihydrolipoyl)lysine <=> CoA + [Dihydrolipoyllysine-residue acetyltransferase] S-acetyldihydrolipoyllysine (R02569, EC 2.3.1.12). Catalysed by pyruvate dehydrogenase E2 component (dihydrolipoyllysine-residue acetyltransferase): HP435_15405, HP435_16145, HP435_28105.
Oxaloacetate => Phosphoenolpyruvate. ATP + Oxaloacetate <=> ADP + Phosphoenolpyruvate + CO2 (R00341, EC 4.1.1.49). Catalysed by phosphoenolpyruvate carboxykinase (ATP): pckA (HP435_23745).
Pyruvate => Oxaloacetate. ATP + Pyruvate + HCO3- <=> ADP + Orthophosphate + Oxaloacetate (R00344, EC 6.4.1.1). Catalysed by pyruvate carboxylase: pyc (HP435_19665).

Name of this pathway: Citrate cycle (TCA cycle) - Brevibacillus sp. HD3.3A
KEGG pathway breh00020
Class: Metabolism > Carbohydrate metabolism

[Modules complete in this genome]
Citrate cycle, first carbon oxidation, oxaloacetate => 2-oxoglutarate (M00010)
Citrate cycle, second carbon oxidation, 2-oxoglutarate => oxaloacetate (M00011)
Gluconeogenesis, oxaloacetate => fructose-6P (M00003)
Methylcitrate cycle (M00982)
